Cardiolipin Biosynthesis CL(18:4(6Z,9Z,12Z,15Z)/22:5(4Z,7Z,10Z,13Z,16Z)/16:1(9Z)/18:2(9Z,12Z)) (SMP0661046)

Organism: Rattus norvegicus
Category: Metabolite Pathway / Metabolic

Description
Cardiolipin (CL) is an important component of the inner mitochondrial membrane where it constitutes about 20% of the total lipid composition. It is essential for the optimal function of numerous enzymes that are involved in mitochondrial energy metabolism (Wikipedia). Cardiolipin biosynthesis occurs mainly in the mitochondria, but there also exists an alternative synthesis route for CDP-diacylglycerol that takes place in the endoplasmic reticulum. This second route may supplement this pathway. All membrane-localized enzymes are coloured dark green in the image. First, dihydroxyacetone phosphate (or glycerone phosphate) from glycolysis is used by the cytosolic enzyme glycerol-3-phosphate dehydrogenase [NAD(+)] to synthesize sn-glycerol 3-phosphate. Second, the mitochondrial outer membrane enzyme glycerol-3-phosphate acyltransferase esterifies an acyl-group to the sn-1 position of sn-glycerol 3-phosphate to form 1-acyl-sn-glycerol 3-phosphate (lysophosphatidic acid or LPA). Third, the enzyme 1-acyl-sn-glycerol-3-phosphate acyltransferase converts LPA into phosphatidic acid (PA or 1,2-diacyl-sn-glycerol 3-phosphate) by esterifying an acyl-group to the sn-2 position of the glycerol backbone. PA is then transferred to the inner mitochondrial membrane to continue cardiolipin synthesis. Fourth, magnesium-dependent phosphatidate cytidylyltransferase catalyzes the conversion of PA into CDP-diacylglycerol. Fifth, CDP-diacylglycerol--glycerol-3-phosphate 3-phosphatidyltransferase synthesizes phosphatidylglycerophosphate (PGP). Sixth, phosphatidylglycerophosphatase and protein-tyrosine phosphatase dephosphorylates PGP to form phosphatidylglycerol (PG). Last, cardiolipin synthase catalyzes the synthesis of cardiolipin by transferring a phosphatidyl group from a second CDP-diacylglycerol to PG. It requires a divalent metal cation cofactor.

References
PMID 15057822, PMID 22673903, PMID 15489334, PMID 15632090